Glycerolipid metabolism in Lacrimispora celerecrescens
Subsystem of 29354.0 (lanl/friendlyNets), a genome-scale metabolic model of Lacrimispora celerecrescens. It holds 4 reactions and 14 genes.
The model file names no subsystems; reactions are grouped by the subsystem or pathway that their identifiers have in BiGG, VMH, KEGG or MetaCyc, so a group may be only a fragment of its pathway.

1. glycerol:NAD+ 2-oxidoreductase (rxn00762_c0), EC 1.1.1.6
   NAD + Glycerol <=> Glycerone + NADH + H+  (cytosol)
   Genes: MBE7719176.1

2. ATP:glycerone phosphotransferase (rxn00744_c0), EC 2.7.1.29
   ATP + Glycerone => ADP + H+ + Glycerone-phosphate  (cytosol)
   Genes: MBE7721203.1 or MBE7721847.1 or MBE7721202.1 or MBE7721846.1

3. ATP:glycerol 3-phosphotransferase (rxn00615_c0), EC 2.7.1.30
   ATP + Glycerol => ADP + H+ + Glycerol-3-phosphate  (cytosol)
   Genes: MBE7719860.1 or MBE7722614.1 or MBE7718428.1

4. Glycerol:NAD+ oxidoreductase (rxn00763_c0), EC 1.1.1.-, 1.1.1.1, 1.1.1.21
   NAD + Glycerol <=> NADH + H+ + D-Glyceraldehyde  (cytosol)
   Genes: MBE7720008.1 or MBE7720732.1 or MBE7722048.1 or MBE7722565.1 or MBE7719848.1 or MBE7722185.1